Organism: Escherichia coli (strain MS 21-1)
Category: Metabolite Pathway / Metabolic
Propagated by homology from PW001037

Description
Phospholipids are membrane components in E. coli. The major phospholipids of E. coli are phosphatidylethanolamine, phosphatidylglycerol, and cardiolipin. All phospholipids contain sn-glycerol-3-phosphate esterified with fatty acids at the sn-1 and sn-2 positions. The reaction starts from a glycerone phosphate (dihydroxyacetone phosphate) produced in glycolysis. The glycerone phosphate is transformed into an sn-glycerol 3-phosphate (glycerol 3 phosphate) by NADPH-driven glycerol-3-phosphate dehydrogenase. sn-Glycerol 3-phosphate is transformed to a 1-acyl-sn-glycerol 3-phosphate (lysophosphatidic acid). This can be achieved by an sn-glycerol-3-phosphate acyltransferase that interacts either with a long-chain acyl-CoA or with an acyl-[acp]. The 1-acyl-sn-glycerol 3-phosphate is transformed into a 1,2-diacyl-sn-glycerol 3-phosphate (phosphatidic acid) through a 1-acylglycerol-3-phosphate O-acyltransferase. This compound is then converted into a CPD-diacylglycerol through a CTP phosphatidate cytididyltransferase. CPD-diacylglycerol can be transformed either into an L-1-phosphatidylserine or an L-1-phosphatidylglycerol-phosphate through a phosphatidylserine synthase or a phosphatidylglycerophosphate synthase, respectively. The L-1-phosphatidylserine transforms into L-1-phosphatidylethanolamine through a phosphatidylserine decarboxylase. On the other hand, L-1-phosphatidylglycerol-phosphate gets transformed into an L-1-phosphatidyl-glycerol through a phosphatidylglycerophosphatase. These 2 products combine to produce a cardiolipin and an ethanolamine. The L-1 phosphatidyl-glycerol can also interact with cardiolipin synthase resulting in a glycerol and a cardiolipin.

References
PMID 8041620, PMID 9278503, PMID 16738553, PMID 10074094, PMID 6251087, PMID 6997313, PMID 1557036, PMID 2995358, PMID 2002065, PMID 9205837, PMID 3042771, PMID 7610040, PMID 3003065, PMID 8195097, PMID 9097040, PMID 2846511, PMID 8940025

Pathway: Phospholipid Biosynthesis CL(14:0/16:0/18:1(9Z)/14:0) (SMP0593165, PW630485)